One subsystem of Roseibacterium-elongatum (paromita98/RECONSTRUCTION-OF-GENOME-SCALE-METABOLIC-MODEL), a genome-scale metabolic model of Roseicyclus elongatus: 4 reactions and 1 gene.

- Isopentenyldiphosphate <=> DMAPP in the cytosol. Isopentenyl-diphosphate delta3-delta2-isomerase (EC 5.3.3.2), encoded by NZ_CP004372_1_1078274_1077777. KEGG R01123; MetaNetX MNXR100796.
- Isopentenyldiphosphate + DMAPP <=> PPi + H+ + Geranyldiphosphate in the cytosol. Dimethylallyl-diphosphate:isopentenyl-diphosphate (EC 2.5.1.1), no gene assigned. KEGG R01658; MetaNetX MNXR97512.
- Isopentenyldiphosphate + Geranyldiphosphate => PPi + H+ + Farnesyldiphosphate in the cytosol. Geranyl-diphosphate:isopentenyl-diphosphate geranyltrans-transferase (EC 2.5.1.10), no gene assigned. KEGG R02003; MetaNetX MNXR99634.
- Isopentenyl phosphate <=> DMAP in the cytosol. Isopentenyl phosphate isomerase (EC 5.3.3.2), encoded by NZ_CP004372_1_1078274_1077777.

Subsystem: bisabolene biosynthesis (engineered)